Long-term potentiation - Canis lupus dingo (dingo)
KEGG pathway clud04720
Organism: Canis lupus dingo (dingo) (Eukaryotes > Animals > Mammals > Carnivora)
The steps and any description are KEGG's general ones. This genome's genes are matched to them by orthology.
Class: Organismal Systems > Nervous system

Interactions and regulation (reference wiring, genes placed by orthology):
* L-Glutamate activates GRIA1/GRIA2, GRIN1 group (GRIN1, GRIN2A, GRIN2B, GRIN2C, GRIN2D) and GRM1/GRM5.
* GRIA1/GRIA2 acts indirectly on GRIN1 group.
* GRIN1 group is linked to CALM3 group (CALM3, CALML6, CALM1, CALML5, CALM2, CALML4, 112655674 [CALM], 112658063 [CALM], 112659017 [CALM]) via Calcium cation.
* CALM3 group is linked to CACNA1C and ITPR1/ITPR2/ITPR3 via Calcium cation.
* CALM3 group activates PPP3CA group (PPP3CA, PPP3CB, PPP3CC, PPP3R2, PPP3R1), ADCY1/ADCY8/112670489 [ADCY1], CAMK2B group (CAMK2B, CAMK2A, CAMK2G, CAMK2D), HRAS/KRAS/NRAS and CAMK4.
* ADCY1/ADCY8/112670489 [ADCY1] is linked to PRKACB/PRKACA and RAPGEF3 via 3',5'-Cyclic AMP.
* RAPGEF3 activates RAP1A/RAP1B.
* RAP1A/RAP1B activates BRAF/RAF1/ARAF.
* BRAF/RAF1/ARAF activates MAP2K1/MAP2K2.
* MAP2K1/MAP2K2 activates MAPK3/MAPK1/112669083 [ERK].
* MAPK3/MAPK1/112669083 [ERK] activates RPS6KA2 group (RPS6KA2, RPS6KA6, RPS6KA3, RPS6KA1).
* RPS6KA2 group activates ATF4 by phosphorylation.
* PRKACB/PRKACA activates RAP1A/RAP1B and MAPK3/MAPK1/112669083 [ERK].
* PRKACB/PRKACA activates GRIA1/GRIA2 and PPP1R1A by phosphorylation.
* PPP1R1A inhibits PPP1CA/PPP1CB/PPP1CC.
* PPP1CA/PPP1CB/PPP1CC inhibits CAMK2B group.
* CAMK2B group activates GRM1/GRM5.
* CAMK2B group activates GRIA1/GRIA2 by phosphorylation.
* CAMK2B group acts indirectly on MAPK3/MAPK1/112669083 [ERK].
* GRM1/GRM5 activates 112644686 [GNAQ].
* 112644686 [GNAQ] activates PLCB3 group (PLCB3, PLCB4, PLCB1, PLCB2).
* PLCB3 group is linked to PRKCA/PRKCB/PRKCG via Diacylglycerol.
* PLCB3 group is linked to ITPR1/ITPR2/ITPR3 via D-myo-Inositol 1,4,5-trisphosphate.
* PRKCA/PRKCB/PRKCG acts indirectly on GRIN1 group.
* PPP3CA group inhibits PPP1R1A.
* HRAS/KRAS/NRAS activates BRAF/RAF1/ARAF.
* CAMK4 activates CREBBP/EP300 by phosphorylation.
* CREBBP/EP300 binds ATF4.

Genes:
* CALM3 (112645263): calmodulin-3 isoform X1 [K02183]
* CALML6 (112646988): calmodulin-like protein 6 isoform X1 [K02183]
* 112655674: calmodulin-1-like [K02183]
* CALM1 (112656898): calmodulin-1 [K02183]
* 112658063: calmodulin-1-like [K02183]
* 112659017: calmodulin-like protein 3 [K02183]
* CALML5 (112659069): calmodulin-like protein 5 [K02183]
* CALM2 (112671784): calmodulin-2 isoform X3 [K02183]
* CALML4 (112675698): calmodulin-like protein 4 isoform X1 [K02183]
* PRKCA (112652873): protein kinase C alpha type isoform X1 [K02677; EC 2.7.11.13]
* HRAS (112663536): GTPase HRas isoform X1 [K02833]
* PRKACB (112640987): cAMP-dependent protein kinase catalytic subunit beta isoform X1 [K04345; EC 2.7.11.11]
* PRKACA (112666620): cAMP-dependent protein kinase catalytic subunit alpha isoform X1 [K04345; EC 2.7.11.11]
* PPP3CA (112644642): protein phosphatase 3 catalytic subunit alpha isoform X1 [K04348; EC 3.1.3.16]
* PPP3CB (112651490): serine/threonine-protein phosphatase 2B catalytic subunit beta isoform isoform X1 [K04348; EC 3.1.3.16]
* PPP3CC (112669758): serine/threonine-protein phosphatase 2B catalytic subunit gamma isoform isoform X2 [K04348; EC 3.1.3.16]
* RAP1A (112663891): ras-related protein Rap-1A [K04353]
* BRAF (112650991): serine/threonine-protein kinase B-raf isoform X5 [K04365; EC 2.7.11.1]
* RAF1 (112661394): RAF proto-oncogene serine/threonine-protein kinase isoform X1 [K04366; EC 2.7.11.1]
* MAP2K1 (112675721): dual specificity mitogen-activated protein kinase kinase 1 [K04368; EC 2.7.12.2]
* MAP2K2 (112666294): dual specificity mitogen-activated protein kinase kinase 2 isoform X1 [K04369; EC 2.7.12.2]
* MAPK3 (112640050): mitogen-activated protein kinase 3 isoform X1 [K04371; EC 2.7.11.24]
* 112669083: mitogen-activated protein kinase 3-like [K04371; EC 2.7.11.24]
* MAPK1 (112677029): mitogen-activated protein kinase 1 [K04371; EC 2.7.11.24]
* RPS6KA2 (112644423): ribosomal protein S6 kinase alpha-2 isoform X1 [K04373; EC 2.7.11.1]
* RPS6KA6 (112649503): ribosomal protein S6 kinase alpha-6 isoform X1 [K04373; EC 2.7.11.1]
* RPS6KA3 (112654011): ribosomal protein S6 kinase alpha-3 isoform X1 [K04373; EC 2.7.11.1]
* RPS6KA1 (112660010): ribosomal protein S6 kinase alpha-1 isoform X1 [K04373; EC 2.7.11.1]
* ATF4 (112667576): cyclic AMP-dependent transcription factor ATF-4 [K04374]
* CREBBP (112640446): CREB-binding protein isoform X2 [K04498; EC 2.3.1.48]
* EP300 (112667202): histone acetyltransferase p300 isoform X1 [K04498; EC 2.3.1.48]
* CAMK2B (112650738): calcium/calmodulin-dependent protein kinase type II subunit beta isoform X2 [K04515; EC 2.7.11.17]
* CAMK2A (112651229): calcium/calmodulin-dependent protein kinase type II subunit alpha isoform X1 [K04515; EC 2.7.11.17]
* CAMK2G (112651948): calcium/calmodulin-dependent protein kinase type II subunit gamma isoform X1 [K04515; EC 2.7.11.17]
* CAMK2D (112671686): calcium/calmodulin-dependent protein kinase type II subunit delta isoform X1 [K04515; EC 2.7.11.17]
* GRM1 (112644259): metabotropic glutamate receptor 1 [K04603]
* GRM5 (112642041): metabotropic glutamate receptor 5 isoform X1 [K04604]
* 112644686: guanine nucleotide-binding protein G(q) subunit alpha isoform X2 [K04634]
* CACNA1C (112668971): voltage-dependent L-type calcium channel subunit alpha-1C isoform X3 [K04850]
* ITPR1 (112662581): inositol 1,4,5-trisphosphate receptor type 1 isoform X1 [K04958]
* ITPR2 (112665544): inositol 1,4,5-trisphosphate receptor type 2 isoform X1 [K04959]
* ITPR3 (112641421): inositol 1,4,5-trisphosphate receptor type 3 isoform X3 [K04960]
* GRIA1 (112651162): glutamate receptor 1 isoform X2 [K05197]
* GRIA2 (112654419): glutamate receptor 2 isoform X1 [K05198]
* GRIN1 (112677485): glutamate receptor ionotropic, NMDA 1 isoform X1 [K05208]
* GRIN2A (112640386): glutamate receptor ionotropic, NMDA 2A [K05209]
* GRIN2B (112665422): glutamate receptor ionotropic, NMDA 2B isoform X1 [K05210]
* GRIN2C (112672773): glutamate receptor ionotropic, NMDA 2C isoform X1 [K05211]
* GRIN2D (112645204): glutamate receptor ionotropic, NMDA 2D isoform X1 [K05212]
* PLCB3 (112659377): 1-phosphatidylinositol 4,5-bisphosphate phosphodiesterase beta-3 isoform X1 [K05858; EC 3.1.4.11]
* PLCB4 (112673608): 1-phosphatidylinositol 4,5-bisphosphate phosphodiesterase beta-4 isoform X2 [K05858; EC 3.1.4.11]
* PLCB1 (112673609): 1-phosphatidylinositol 4,5-bisphosphate phosphodiesterase beta-1 isoform X1 [K05858; EC 3.1.4.11]
* PLCB2 (112676127): 1-phosphatidylinositol 4,5-bisphosphate phosphodiesterase beta-2 isoform X5 [K05858; EC 3.1.4.11]
* CAMK4 (112653311): calcium/calmodulin-dependent protein kinase type IV isoform X2 [K05869; EC 2.7.11.17]
* PPP3R2 (112650031): calcineurin subunit B type 2 [K06268]
* PPP3R1 (112673922): calcineurin subunit B type 1 isoform X1 [K06268]
* PPP1CA (112659369): serine/threonine-protein phosphatase PP1-alpha catalytic subunit [K06269; EC 3.1.3.16]
* PPP1CB (112664593): serine/threonine-protein phosphatase PP1-beta catalytic subunit [K06269; EC 3.1.3.16]
* PPP1CC (112676539): serine/threonine-protein phosphatase PP1-gamma catalytic subunit [K06269; EC 3.1.3.16]
* KRAS (112665533): GTPase KRas isoform X1 [K07827]
* NRAS (112664166): GTPase NRas [K07828]
* RAP1B (112677882): ras-related protein Rap-1b [K07836]
* RAPGEF3 (112678240): Rap guanine nucleotide exchange factor 3 [K08014]
* ADCY1 (112650921): adenylate cyclase type 1 isoform X1 [K08041; EC 4.6.1.1]
* 112670489: adenylate cyclase type 1 [K08041; EC 4.6.1.1]
* ADCY8 (112662113): adenylate cyclase type 8 isoform X1 [K08048; EC 4.6.1.1]
* PPP1R1A (112667141): protein phosphatase 1 regulatory subunit 1A [K08050]
* ARAF (112673245): serine/threonine-protein kinase A-Raf [K08845; EC 2.7.11.1]
* PRKCB (112640230): protein kinase C beta type isoform X1 [K19662; EC 2.7.11.13]
* PRKCG (112645036): protein kinase C gamma type [K19663; EC 2.7.11.13]
